AGORA2 Streptococcus mutans N66: Inositol phosphate metabolism
Organism: Streptococcus mutans N66
6 reactions and 6 genes.

- ATP + myo-inositol 1,3,4,6-tetrakisphosphate(8-) -> ADP + H+ + myo-inositol 1,3,4,5,6-pentakisphosphate(10-) in the cytosol. ATP:1D-Myo-Inositol-1, 3, 4, 6-Tetrakisphosphate 5-Phosphotransferase (EC 2.7.1.140), encoded by WP_002262465.1 or SMU76_RS01255 or SMU76_RS00385.
- H2O + myo-inositol hexakisphosphate(12-) <-> myo-inositol 1,3,4,5,6-pentakisphosphate(10-) + phosphate in the cytosol. myo-Inositol-hexakisphosphate 6-phosphohydrolase, encoded by SMU76_RS01625.
- H2O + 1D-myo-inositol 1-phosphate(2-) -> myo-inositol + phosphate in the cytosol. Myo-Inositol 1-Phosphatase (EC 3.1.3.25), encoded by SMU76_RS06195.
- H2O + 1D-myo-inositol 3-phosphate(2-) -> myo-inositol + phosphate in the cytosol. Myo-Inositol 3-Phosphatase (EC 3.1.3.25), encoded by SMU76_RS06195.
- H2O + 1D-myo-inositol 4-phosphate(2-) -> myo-inositol + phosphate in the cytosol. Myo-Inositol 4-Phosphatase (EC 3.1.3.25), encoded by SMU76_RS06195.
- ATP + 1-phosphatidyl-1D-myo-inositol 4-phosphate(3-) <-> ADP + H+ + phosphatidylinositol 4,5-bisphosphate in the cytosol. ATP:1-phosphatidyl-1D-myo-inositol-4-phosphate 5-phosphotransferase, encoded by WP_002261939.1.